AGORA2 Escherichia coli KTE40: Tetrahydrobiopterin metabolism
Organism: Escherichia coli KTE40
3 reactions and 2 genes.

1. 6, 7-Dihydropteridine Reductase (DHPR), EC 1.5.1.34
   6,7-dihydrobiopterin + proton + Nicotinamide adenine dinucleotide - reduced → Nicotinamide adenine dinucleotide + 5,6,7,8-tetrahydrobiopterin  (cytosol)
   Genes: WGA_RS10485
   MetaNetX MNXR97436

2. GTP Cyclohydrolase I (GTPCI), EC 3.5.4.16
   GTP + Water → 7,8-dihydroneopterin 3-triphosphate(4-) + Formate + proton  (cytosol)
   Genes: 1169357.3.2247_1.peg
   Rhea 17476; KEGG R00424; MetaNetX MNXR100453

3. NADPH:6, 7-Dihydropteridine Oxidoreductase Ec:1.5.1.34 (r0398)
   6,7-dihydrobiopterin + proton + Nicotinamide adenine dinucleotide phosphate - reduced → Nicotinamide adenine dinucleotide phosphate + 5,6,7,8-tetrahydrobiopterin  (cytosol)
   Genes: WGA_RS10485
   MetaNetX MNXR105334

Genes: WGA_RS10485, 1169357.3.2247_1.peg